# Metabolic pathways - Aurantiacibacter gangjinensis (part 7 of 7)
KEGG pathway egn01100
Organism: Aurantiacibacter gangjinensis (Prokaryotes > Bacteria > Alphaproteobacteria > Aurantiacibacter)
The steps and any description are KEGG's general ones. This genome's genes are matched to them by orthology.

Further reactions:
Biotinyl-5'-AMP <=> Holo-[carboxylase]. Biotinyl-5'-AMP + Apo-[carboxylase] <=> AMP + Holo-[carboxylase] (R05145, EC 6.3.4.15). Catalysed by BirA family transcriptional regulator, biotin operon repressor / biotin---[acetyl-CoA-carboxylase] ligase: BMF35_a1994.
HCO3- <=> CO2. HCO3- + H+ <=> CO2 + H2O (R10092, EC 4.2.1.1). Catalysed by carbonic anhydrase: BMF35_a1861.
Maltose <=> D-Glucose. Maltose + H2O <=> 2 D-Glucose (R00028, EC 3.2.1.20). Catalysed by alpha-glucosidase: BMF35_a0029, BMF35_a0030.
Tetrahydrobiopterin <=> 4a-Hydroxytetrahydrobiopterin. L-Phenylalanine + Tetrahydrobiopterin + Oxygen <=> L-Tyrosine + 4a-Hydroxytetrahydrobiopterin (R07211, EC 1.14.16.1). Catalysed by phenylalanine-4-hydroxylase: BMF35_a0470.
4a-Hydroxytetrahydrobiopterin <=> Dihydrobiopterin. 4a-Hydroxytetrahydrobiopterin <=> Dihydrobiopterin + H2O (R04734, EC 4.2.1.96). Catalysed by 4a-hydroxytetrahydrobiopterin dehydratase: BMF35_a0196.
Naringenin <=> Naringenin 7-O-beta-D-glucoside. Naringenin 7-O-beta-D-glucoside + H2O <=> Naringenin + beta-D-Glucose (R13081, EC 3.2.1.21). Catalysed by beta-glucosidase: BMF35_a1038.
(S)-4-Hydroxymandelonitrile <=> Dhurrin. Dhurrin + H2O <=> (S)-4-Hydroxymandelonitrile + beta-D-Glucose (R10035, EC 3.2.1.21). Catalysed by beta-glucosidase: BMF35_a1038.
3-Dehydrosphinganine <=> Oxidized ceramide. 3-Dehydrosphinganine + Acyl-CoA <=> Oxidized ceramide + CoA (R13552, EC 2.3.1.-). Catalysed by bacterial ceramide synthase: BMF35_b0104.
S-(Hydroxymethyl)glutathione <=> S-Formylglutathione. S-(Hydroxymethyl)glutathione + NAD+ <=> S-Formylglutathione + NADH + H+ (R06983, EC 1.1.1.284). Catalysed by S-(hydroxymethyl)glutathione dehydrogenase / alcohol dehydrogenase: BMF35_a0960.
S-Formylglutathione <=> Formate. S-Formylglutathione + H2O <=> Formate + Glutathione (R00527, EC 3.1.2.12). Catalysed by S-formylglutathione hydrolase: BMF35_a0958.
D-Galactaro-1,4-lactone <=> 5-Dehydro-4-deoxy-D-glucarate (R10847, EC 5.5.1.27). Catalysed by D-galactarolactone cycloisomerase: BMF35_a0049, BMF35_a0055, BMF35_a0333.
5-Oxoproline <=> L-Glutamate. ATP + 5-Oxoproline + 2 H2O <=> ADP + Orthophosphate + L-Glutamate (R00251, EC 3.5.2.9). Catalysed by 5-oxoprolinase (ATP-hydrolysing): BMF35_a0982.
Propanoate <=> Propanoyl-CoA. ATP + Propanoate + CoA <=> AMP + Diphosphate + Propanoyl-CoA (R00925, EC 6.2.1.1). Catalysed by acetyl-CoA synthetase: BMF35_a2201.
myo-Inositol 4-phosphate <=> myo-Inositol. myo-Inositol 4-phosphate + H2O <=> myo-Inositol + Orthophosphate (R01186, EC 3.1.3.25). Catalysed by myo-inositol-1(or 4)-monophosphatase: BMF35_a0755, BMF35_a1765.
Glycerone <=> Glycerone phosphate. Phosphoenolpyruvate + Glycerone <=> Pyruvate + Glycerone phosphate (R01012, EC 2.7.1.121). Catalysed by phosphoenolpyruvate---glycerone phosphotransferase subunit DhaK: BMF35_a0340; phosphoenolpyruvate---glycerone phosphotransferase subunit DhaL: BMF35_a0339.
Agmatine <=> N-Carbamoylputrescine. Agmatine + H2O <=> N-Carbamoylputrescine + Ammonia (R01416, EC 3.5.3.12). Catalysed by agmatine deiminase: BMF35_a0533.
N-Carbamoylputrescine <=> Putrescine. N-Carbamoylputrescine + H2O <=> Putrescine + CO2 + Ammonia (R01152, EC 3.5.1.53). Catalysed by N-carbamoylputrescine amidase: BMF35_a0979.
5-Hydroxy-N-formylkynurenine <=> 5-Hydroxykynurenine. 5-Hydroxy-N-formylkynurenine + H2O <=> 5-Hydroxykynurenine + Formate (R04911, EC 3.5.1.9). Catalysed by arylformamidase: BMF35_a1347.
3,4-Dihydroxymandelaldehyde <=> 3,4-Dihydroxyphenylethyleneglycol. 3,4-Dihydroxyphenylethyleneglycol + NAD+ <=> 3,4-Dihydroxymandelaldehyde + NADH + H+ (R04880, EC 1.1.1.1). Catalysed by S-(hydroxymethyl)glutathione dehydrogenase / alcohol dehydrogenase: BMF35_a0960.
L-Glutamate 5-semialdehyde <=> L-Glutamate. L-Glutamate 5-semialdehyde + NAD+ + H2O <=> L-Glutamate + NADH + H+ (R00245, EC 1.2.1.88). Catalysed by RHH-type transcriptional regulator, proline utilization regulon repressor / proline dehydrogenase / delta 1-pyrroline-5-carboxylate dehydrogenase: BMF35_a1252.
3'-Phosphoadenylyl sulfate <=> Adenylyl sulfate. 3'-Phosphoadenylyl sulfate + H2O <=> Adenylyl sulfate + Orthophosphate (R00508, EC 3.1.3.7). Catalysed by 3'(2'), 5'-bisphosphate nucleotidase: BMF35_a1066.
sn-Glycerol 3-phosphate <=> Glycerone phosphate. sn-Glycerol 3-phosphate + NAD+ <=> Glycerone phosphate + NADH + H+ (R00842, EC 1.1.1.94). Catalysed by glycerol-3-phosphate dehydrogenase (NAD(P)+): BMF35_a1319.
sn-Glycerol 3-phosphate <=> Glycerone phosphate. sn-Glycerol 3-phosphate + NADP+ <=> Glycerone phosphate + NADPH + H+ (R00844, EC 1.1.1.94). Catalysed by glycerol-3-phosphate dehydrogenase (NAD(P)+): BMF35_a1319.
sn-Glycerol 3-phosphate <=> Glycerol. ATP + Glycerol <=> ADP + sn-Glycerol 3-phosphate (R00847, EC 2.7.1.30). Catalysed by glycerol kinase: BMF35_b0125.
sn-Glycerol 3-phosphate <=> 1-Acyl-sn-glycerol 3-phosphate. Acyl phosphate + sn-Glycerol 3-phosphate <=> 1-Acyl-sn-glycerol 3-phosphate + Orthophosphate (R12241, EC 2.3.1.275). Catalysed by acyl phosphate:glycerol-3-phosphate acyltransferase: BMF35_a2127.
Phytic acid <=> D-myo-Inositol 1,2,4,5,6-pentakisphosphate. Phytic acid + H2O <=> D-myo-Inositol 1,2,4,5,6-pentakisphosphate + Orthophosphate (R03371, EC 3.1.3.8). Catalysed by 3-phytase: BMF35_a0871.
CDP-diacylglycerol <=> Phosphatidylglycerophosphate. CDP-diacylglycerol + sn-Glycerol 3-phosphate <=> CMP + Phosphatidylglycerophosphate (R01801, EC 2.7.8.5). Catalysed by CDP-diacylglycerol---glycerol-3-phosphate 3-phosphatidyltransferase: BMF35_a2155.
Cardiolipin <=> Phosphatidylglycerol. 2 Phosphatidylglycerol <=> Cardiolipin + Glycerol (R07390, EC 2.7.8.-). Catalysed by cardiolipin synthase A/B: BMF35_b0196.
D-Glucose 6-phosphate <=> D-Glucose. ATP + D-Glucose <=> ADP + D-Glucose 6-phosphate (R00299, EC 2.7.1.2). Catalysed by glucokinase: BMF35_b0136.
D-Glucose 6-phosphate <=> D-Fructose 6-phosphate (R00771, EC 5.3.1.9). Catalysed by glucose-6-phosphate isomerase: BMF35_a2117.
Glutathione <=> Cys-Gly. Glutathione + H2O <=> Cys-Gly + L-Glutamate (R00494, EC 3.4.19.13). Catalysed by gamma-glutamyltranspeptidase / glutathione hydrolase: BMF35_a0646.
Cys-Gly <=> Glycine + L-Cysteine. Cys-Gly + H2O <=> L-Cysteine + Glycine (R00899, EC 3.4.11.1, 3.4.11.2). Catalysed by leucyl aminopeptidase: BMF35_a0010, BMF35_a0202; aminopeptidase N: BMF35_a0772.
Glutathione <=> (5-L-Glutamyl)-L-amino acid. Glutathione + L-Amino acid <=> Cys-Gly + (5-L-Glutamyl)-L-amino acid (R01262, EC 2.3.2.2). Catalysed by gamma-glutamyltranspeptidase / glutathione hydrolase: BMF35_a0646.
Glutathione <=> R-S-Glutathione. RX + Glutathione <=> Halide + R-S-Glutathione (R03522, EC 2.5.1.18). Catalysed by glutathione S-transferase: BMF35_a0894, BMF35_a0963, BMF35_a1245, BMF35_a1602, BMF35_a2391, BMF35_b0217.
R-S-Glutathione <=> R-S-Cysteinylglycine. R-S-Glutathione + H2O <=> R-S-Cysteinylglycine + L-Glutamate (R03916, EC 2.3.2.2). Catalysed by gamma-glutamyltranspeptidase / glutathione hydrolase: BMF35_a0646.
R-S-Cysteinylglycine <=> S-Substituted L-cysteine. R-S-Cysteinylglycine + H2O <=> S-Substituted L-cysteine + Glycine (R04951, EC 3.4.11.1, 3.4.11.2). Catalysed by leucyl aminopeptidase: BMF35_a0010, BMF35_a0202; aminopeptidase N: BMF35_a0772.
Glutathione disulfide <=> Glutathione. 2 Glutathione + NADP+ <=> Glutathione disulfide + NADPH + H+ (R00115, EC 1.8.1.7). Catalysed by glutathione reductase (NADPH): BMF35_a2112.
Glutathione disulfide <=> Glutathione. 2 Glutathione + ROOH <=> Glutathione disulfide + H2O + ROH (R12578, EC 1.11.1.27). Catalysed by glutaredoxin/glutathione-dependent peroxiredoxin: BMF35_a2094.
Nitroalkane <=> Nitrite. Ethylnitronate + Oxygen + Reduced FMN <=> Acetaldehyde + Nitrite + FMN + H2O (R00025, EC 1.13.12.16). Catalysed by nitronate monooxygenase: BMF35_a1590.
Peptide <=> L-Proline. Peptide + H2O <=> L-Proline + Peptide (R00135, EC 3.4.11.5). Catalysed by proline iminopeptidase: BMF35_a1642, BMF35_a1976.
(R)-Malate <=> Pyruvate. (R)-Malate + NAD+ <=> Pyruvate + CO2 + NADH + H+ (R00215, EC 1.1.1.83). Catalysed by tartrate dehydrogenase/decarboxylase / D-malate dehydrogenase: BMF35_a0335.
4-Hydroxy-2-oxoglutarate <=> Glyoxylate. 4-Hydroxy-2-oxoglutarate <=> Pyruvate + Glyoxylate (R00470, EC 4.1.3.42). Catalysed by 2-dehydro-3-deoxyphosphogluconate aldolase / (4S)-4-hydroxy-2-oxoglutarate aldolase: BMF35_b0135.
L-Asparagine <=> L-Aspartate. L-Asparagine + H2O <=> L-Aspartate + Ammonia (R00485, EC 3.5.1.1). Catalysed by L-asparaginase: BMF35_a1351; L-asparaginase / beta-aspartyl-peptidase: BMF35_a0659.
Nitrile <=> Ammonia. Nitrile + 2 H2O <=> Carboxylate + Ammonia (R00540, EC 3.5.5.1). Catalysed by nitrilase: BMF35_a1651.
L-Asparagine <=> L-Aspartate. ATP + L-Aspartate + L-Glutamine + H2O <=> AMP + Diphosphate + L-Asparagine + L-Glutamate (R00578, EC 6.3.5.4). Catalysed by asparagine synthase (glutamine-hydrolysing): BMF35_a0494, BMF35_a1059, BMF35_a2036.
ITP <=> IMP. ITP + H2O <=> IMP + Diphosphate (R00720, EC 3.6.1.66). Catalysed by XTP/dITP diphosphohydrolase: BMF35_a1917; nucleoside triphosphate diphosphatase: BMF35_a1953.
ITP <=> IDP. ATP + IDP <=> ADP + ITP (R00722, EC 2.7.4.6). Catalysed by nucleoside-diphosphate kinase: BMF35_a0007.
Ethanol <=> Acetaldehyde. Ethanol + NAD+ <=> Acetaldehyde + NADH + H+ (R00754, EC 1.1.1.1). Catalysed by S-(hydroxymethyl)glutathione dehydrogenase / alcohol dehydrogenase: BMF35_a0960.
Sucrose 6'-phosphate <=> UDP-glucose. UDP-glucose + D-Fructose 6-phosphate <=> UDP + Sucrose 6'-phosphate (R00766, EC 2.4.1.14). Catalysed by sucrose-phosphate synthase: BMF35_b0162.
Dolichyl phosphate D-mannose <=> GDP-mannose + Dolichyl phosphate. GDP-mannose + Dolichyl phosphate <=> GDP + Dolichyl phosphate D-mannose (R01009, EC 2.4.1.83). Catalysed by dolichol-phosphate mannosyltransferase: BMF35_a1465.
ADP-ribose <=> D-Ribose 5-phosphate. ADP-ribose + H2O <=> AMP + D-Ribose 5-phosphate (R01054, EC 3.6.1.13, 3.6.1.-). Catalysed by ADP-ribose diphosphatase: BMF35_a0024.
Acyl-[acyl-carrier protein] <=> trans-2,3-Dehydroacyl-[acyl-carrier protein]. Acyl-[acyl-carrier protein] + NADP+ <=> trans-2,3-Dehydroacyl-[acyl-carrier protein] + NADPH + H+ (R01404, EC 1.3.1.10). Catalysed by enoyl-[acyl-carrier protein] reductase I: BMF35_a0733.
Cob(I)alamin <=> Cobamide coenzyme. ATP + Cob(I)alamin <=> Triphosphate + Cobamide coenzyme (R01492, EC 2.5.1.17). Catalysed by cob(I)alamin adenosyltransferase: BMF35_a0861.
Deoxycytidine <=> dCMP. dCMP + H2O <=> Deoxycytidine + Orthophosphate (R01664, EC 3.1.3.5). Catalysed by 5'-nucleotidase: BMF35_a0043; 5'/3'-nucleotidase: BMF35_b0150.
Pyridoxal <=> Pyridoxamine. Pyridoxamine + H2O + Oxygen <=> Pyridoxal + Ammonia + Hydrogen peroxide (R01710, EC 1.4.3.5). Catalysed by pyridoxamine 5'-phosphate oxidase: BMF35_a0737, BMF35_a2266.
Pyridoxal <=> Pyridoxine. Pyridoxine + Oxygen <=> Pyridoxal + Hydrogen peroxide (R01711, EC 1.4.3.5). Catalysed by pyridoxamine 5'-phosphate oxidase: BMF35_a0737, BMF35_a2266.
(R)-S-Lactoylglutathione <=> (R)-Lactate. (R)-S-Lactoylglutathione + H2O <=> Glutathione + (R)-Lactate (R01736, EC 3.1.2.6). Catalysed by hydroxyacylglutathione hydrolase: BMF35_a1636, BMF35_a2282.
O-Acetyl-L-homoserine <=> L-Homoserine. Acetyl-CoA + L-Homoserine <=> CoA + O-Acetyl-L-homoserine (R01776, EC 2.3.1.31). Catalysed by homoserine O-acetyltransferase/O-succinyltransferase: BMF35_a0955.
Nicotinamide-beta-riboside <=> Nicotinamide D-ribonucleotide. Nicotinamide D-ribonucleotide + H2O <=> Nicotinamide-beta-riboside + Orthophosphate (R02323, EC 3.1.3.5). Catalysed by 5'-nucleotidase: BMF35_a0043; 5'/3'-nucleotidase: BMF35_b0150.
Nicotinamide D-ribonucleotide <=> NAD+. NAD+ + H2O <=> AMP + Nicotinamide D-ribonucleotide (R00103, EC 3.6.1.22, 3.6.1.9). Catalysed by NAD+ diphosphatase: BMF35_a1419; nucleoside triphosphate diphosphatase: BMF35_a1953.
Nicotinamide D-ribonucleotide <=> NAD+. ATP + Nicotinamide D-ribonucleotide <=> Diphosphate + NAD+ (R00137, EC 2.7.7.18). Catalysed by nicotinate-nucleotide adenylyltransferase: BMF35_a0725.
Nicotinamide D-ribonucleotide <=> Nicotinate D-ribonucleotide. Nicotinamide D-ribonucleotide + H2O <=> Nicotinate D-ribonucleotide + Ammonia (R02322, EC 3.5.1.42). Catalysed by nicotinamide-nucleotide amidase: BMF35_a1866.
Deoxycytidine <=> Deoxyuridine. Deoxycytidine + H2O <=> Deoxyuridine + Ammonia (R02485, EC 3.5.4.5). Catalysed by cytidine deaminase: BMF35_a0038.
Deoxyuridine <=> dUMP. ATP + Deoxyuridine <=> ADP + dUMP (R02099, EC 2.7.1.21). Catalysed by thymidine kinase: BMF35_a0090.
Deoxyuridine <=> dUMP. dUMP + H2O <=> Deoxyuridine + Orthophosphate (R02102, EC 3.1.3.5). Catalysed by 5'-nucleotidase: BMF35_a0043; 5'/3'-nucleotidase: BMF35_b0150.
(R)-S-Lactoylglutathione <=> Methylglyoxal. (R)-S-Lactoylglutathione <=> Glutathione + Methylglyoxal (R02530, EC 4.4.1.5). Catalysed by lactoylglutathione lyase: BMF35_a0310.
beta-D-Fructose 6-phosphate <=> alpha-D-Glucose 6-phosphate. alpha-D-Glucose 6-phosphate <=> beta-D-Fructose 6-phosphate (R02740, EC 5.3.1.9). Catalysed by glucose-6-phosphate isomerase: BMF35_a2117.
3-Oxoacyl-[acyl-carrier protein] <=> (3R)-3-Hydroxyacyl-[acyl-carrier protein]. (3R)-3-Hydroxyacyl-[acyl-carrier protein] + NADP+ <=> 3-Oxoacyl-[acyl-carrier protein] + NADPH + H+ (R02767, EC 1.1.1.100). Catalysed by 3-oxoacyl-[acyl-carrier protein] reductase: BMF35_a1672, BMF35_a1700.
(3R)-3-Hydroxyacyl-[acyl-carrier protein] <=> trans-2,3-Dehydroacyl-[acyl-carrier protein]. (3R)-3-Hydroxyacyl-[acyl-carrier protein] <=> trans-2,3-Dehydroacyl-[acyl-carrier protein] + H2O (R10208, EC 4.2.1.59). Catalysed by 3-hydroxyacyl-[acyl-carrier-protein] dehydratase: BMF35_a2180.
UDP-N-acetylmuramoyl-L-alanine <=> UDP-N-acetylmuramoyl-L-alanyl-D-glutamate. ATP + UDP-N-acetylmuramoyl-L-alanine + D-Glutamate <=> ADP + Orthophosphate + UDP-N-acetylmuramoyl-L-alanyl-D-glutamate (R02783, EC 6.3.2.9). Catalysed by UDP-N-acetylmuramoylalanine--D-glutamate ligase: BMF35_a0180.
UDP-N-acetylmuramoyl-L-alanyl-gamma-D-glutamyl-L-lysine <=> UDPMurNAc(oyl-L-Ala-D-gamma-Glu-L-Lys-D-Ala-D-Ala). ATP + UDP-N-acetylmuramoyl-L-alanyl-gamma-D-glutamyl-L-lysine + D-Alanyl-D-alanine <=> ADP + Orthophosphate + UDPMurNAc(oyl-L-Ala-D-gamma-Glu-L-Lys-D-Ala-D-Ala) (R04573, EC 6.3.2.10). Catalysed by UDP-N-acetylmuramoyl-tripeptide--D-alanyl-D-alanine ligase: BMF35_a0182.
UDPMurNAc(oyl-L-Ala-D-gamma-Glu-L-Lys-D-Ala-D-Ala) <=> MurAc(oyl-L-Ala-D-gamma-Glu-L-Lys-D-Ala-D-Ala)-diphospho-undecaprenol. UDPMurNAc(oyl-L-Ala-D-gamma-Glu-L-Lys-D-Ala-D-Ala) + di-trans,poly-cis-Undecaprenyl phosphate <=> UMP + MurAc(oyl-L-Ala-D-gamma-Glu-L-Lys-D-Ala-D-Ala)-diphospho-undecaprenol (R05629, EC 2.7.8.13). Catalysed by phospho-N-acetylmuramoyl-pentapeptide-transferase: BMF35_a0181.
MurAc(oyl-L-Ala-D-gamma-Glu-L-Lys-D-Ala-D-Ala)-diphospho-undecaprenol <=> Undecaprenyl-diphospho-N-acetylmuramoyl-(N-acetylglucosamine)-L-alanyl-gamma-D-glutamyl-L-lysyl-D-alanyl-D-alanine. MurAc(oyl-L-Ala-D-gamma-Glu-L-Lys-D-Ala-D-Ala)-diphospho-undecaprenol + UDP-N-acetyl-alpha-D-glucosamine <=> Undecaprenyl-diphospho-N-acetylmuramoyl-(N-acetylglucosamine)-L-alanyl-gamma-D-glutamyl-L-lysyl-D-alanyl-D-alanine + UDP (R05662, EC 2.4.1.227). Catalysed by UDP-N-acetylglucosamine--N-acetylmuramyl-(pentapeptide) pyrophosphoryl-undecaprenol N-acetylglucosamine transferase: BMF35_a0178.
XTP <=> Xanthosine 5'-phosphate. XTP + H2O <=> Xanthosine 5'-phosphate + Diphosphate (R02720, EC 3.6.1.66). Catalysed by XTP/dITP diphosphohydrolase: BMF35_a1917.
Pantetheine <=> Pantetheine 4'-phosphate. ATP + Pantetheine <=> ADP + Pantetheine 4'-phosphate (R02971, EC 2.7.1.33). Catalysed by type III pantothenate kinase: BMF35_a1993.
Leukotriene B4 <=> Leukotriene A4. Leukotriene A4 + H2O <=> Leukotriene B4 (R03057, EC 3.3.2.6). Catalysed by leukotriene-A4 hydrolase: BMF35_a1211.
UDP-N-acetylmuramoyl-L-alanine <=> UDP-N-acetylmuramate. ATP + UDP-N-acetylmuramate + L-Alanine <=> ADP + Orthophosphate + UDP-N-acetylmuramoyl-L-alanine (R03193, EC 6.3.2.8). Catalysed by UDP-N-acetylmuramate--alanine ligase: BMF35_a0177, BMF35_a1669.
3'-AMP <=> Adenosine. 3'-AMP + H2O <=> Adenosine + Orthophosphate (R01562, EC 3.1.3.6). Catalysed by 5'/3'-nucleotidase: BMF35_b0150.
3'-UMP <=> Uridine. 3'-UMP + H2O <=> Uridine + Orthophosphate (R01877, EC 3.1.3.6). Catalysed by 5'/3'-nucleotidase: BMF35_b0150.
Carbamate <=> Carbamoyl phosphate. ATP + Carbamate <=> ADP + Carbamoyl phosphate (R01395, EC 6.3.5.5). Catalysed by carbamoyl-phosphate synthase large subunit: BMF35_a1836; carbamoyl-phosphate synthase small subunit: BMF35_a1835.
D-Allose 6-phosphate <=> D-Allulose 6-phosphate (R09030, EC 5.3.1.6). Catalysed by ribose 5-phosphate isomerase B: BMF35_a1827.
L-Selenocysteine <=> L-Alanine + Hydrogen selenide. L-Selenocysteine + Reduced acceptor <=> Hydrogen selenide + L-Alanine + Acceptor (R03599, EC 4.4.1.16). Catalysed by cysteine desulfurase / selenocysteine lyase: BMF35_a0634.
Glutaminyl-tRNA <=> L-Glutamyl-tRNA(Gln). Glutaminyl-tRNA + L-Glutamate + Orthophosphate + ADP <=> L-Glutamyl-tRNA(Gln) + L-Glutamine + ATP + H2O (R03905, EC 6.3.5.7). Catalysed by aspartyl-tRNA(Asn)/glutamyl-tRNA(Gln) amidotransferase subunit A: BMF35_a0263; aspartyl-tRNA(Asn)/glutamyl-tRNA(Gln) amidotransferase subunit B: BMF35_a0261; aspartyl-tRNA(Asn)/glutamyl-tRNA(Gln) amidotransferase subunit C: BMF35_a0264.
3'-CMP <=> Cytidine. 3'-CMP + H2O <=> Cytidine + Orthophosphate (R02370, EC 3.1.3.6). Catalysed by 5'/3'-nucleotidase: BMF35_b0150.
3-Hydroxyisovaleryl-CoA <=> 3-Methylcrotonyl-CoA. 3-Hydroxyisovaleryl-CoA <=> 3-Methylcrotonyl-CoA + H2O (R04137, EC 4.2.1.17). Catalysed by enoyl-CoA hydratase: BMF35_b0182.
(2S,3S)-3-Hydroxy-2-methylbutanoyl-CoA <=> 2-Methylbut-2-enoyl-CoA. (2S,3S)-3-Hydroxy-2-methylbutanoyl-CoA <=> 2-Methylbut-2-enoyl-CoA + H2O (R04204, EC 4.2.1.17). Catalysed by enoyl-CoA hydratase: BMF35_b0182.
Phenylpropanoate <=> cis-3-(Carboxy-ethyl)-3,5-cyclo-hexadiene-1,2-diol. Phenylpropanoate + Oxygen + NADH + H+ <=> cis-3-(Carboxy-ethyl)-3,5-cyclo-hexadiene-1,2-diol + NAD+ (R06782, EC 1.14.12.19). Catalysed by 3-phenylpropionate/trans-cinnamate dioxygenase ferredoxin reductase component: BMF35_a0541.
L-Selenocystathionine <=> Selenohomocysteine. L-Selenocystathionine + H2O <=> Selenohomocysteine + Ammonia + Pyruvate (R04941, EC 4.4.1.13). Catalysed by cysteine-S-conjugate beta-lyase: BMF35_a0153.
Selenohomocysteine <=> L-Selenomethionine. Selenohomocysteine + 5-Methyltetrahydropteroyltri-L-glutamate <=> L-Selenomethionine + Tetrahydropteroyltri-L-glutamate (R09365, EC 2.1.1.13). Catalysed by 5-methyltetrahydrofolate--homocysteine methyltransferase: BMF35_a2297, BMF35_a2298.
L-Selenomethionine <=> Methaneselenol. L-Selenomethionine + H2O <=> Methaneselenol + Ammonia + 2-Oxobutanoate (R04770, EC 4.4.1.11). Catalysed by methionine-gamma-lyase: BMF35_a1202.
L-Selenomethionine <=> Selenomethionyl-tRNA(Met). ATP + L-Selenomethionine + tRNA(Met) <=> AMP + Diphosphate + Selenomethionyl-tRNA(Met) (R04773, EC 6.1.1.10). Catalysed by methionyl-tRNA synthetase: BMF35_a1950.
D-Urobilinogen <=> Bilirubin beta-diglucuronide. Bilirubin beta-diglucuronide + 2 H2O + 3 Reduced acceptor <=> D-Urobilinogen + 2 D-Glucuronate + 3 Acceptor (R04979, EC 3.2.1.31). Catalysed by beta-glucuronidase: BMF35_a0051, BMF35_a0060.
Guanosine 3'-phosphate <=> Guanosine. Guanosine 3'-phosphate + H2O <=> Guanosine + Orthophosphate (R02148, EC 3.1.3.6). Catalysed by 5'/3'-nucleotidase: BMF35_b0150.
trans-3-Chloroallyl aldehyde <=> trans-3-Chloro-2-propene-1-ol. trans-3-Chloro-2-propene-1-ol + NAD+ <=> trans-3-Chloroallyl aldehyde + NADH + H+ (R05233, EC 1.1.1.1). Catalysed by S-(hydroxymethyl)glutathione dehydrogenase / alcohol dehydrogenase: BMF35_a0960.
trans-3-Chloro-2-propene-1-ol <=> trans-1,3-Dichloropropene. trans-1,3-Dichloropropene + H2O <=> trans-3-Chloro-2-propene-1-ol + Hydrochloric acid (R05367, EC 3.8.1.5). Catalysed by haloalkane dehalogenase: BMF35_a1551.
cis-3-Chloroallyl aldehyde <=> cis-3-Chloro-2-propene-1-ol. cis-3-Chloro-2-propene-1-ol + NAD+ <=> cis-3-Chloroallyl aldehyde + NADH + H+ (R05234, EC 1.1.1.1). Catalysed by S-(hydroxymethyl)glutathione dehydrogenase / alcohol dehydrogenase: BMF35_a0960.
cis-3-Chloro-2-propene-1-ol <=> cis-1,3-Dichloropropene. cis-1,3-Dichloropropene + H2O <=> cis-3-Chloro-2-propene-1-ol + Hydrochloric acid (R05368, EC 3.8.1.5). Catalysed by haloalkane dehalogenase: BMF35_a1551.
2-Chloroethanol <=> 1,2-Dichloroethane. 1,2-Dichloroethane + H2O <=> 2-Chloroethanol + Hydrochloric acid (R05284, EC 3.8.1.5). Catalysed by haloalkane dehalogenase: BMF35_a1551.
cis-2-Chloro-4-carboxymethylenebut-2-en-1,4-olide <=> 2-Chloromaleylacetate. cis-2-Chloro-4-carboxymethylenebut-2-en-1,4-olide + H2O <=> 2-Chloromaleylacetate (R05511, EC 3.1.1.45). Catalysed by carboxymethylenebutenolidase: BMF35_a0689.
L-Allothreonine <=> Glycine. L-Allothreonine <=> Glycine + Acetaldehyde (R06171, EC 4.1.2.48). Catalysed by threonine aldolase: BMF35_a0769.
(R,R)-Tartaric acid <=> 2-Hydroxy-3-oxosuccinate. (R,R)-Tartaric acid + NAD+ <=> 2-Hydroxy-3-oxosuccinate + NADH + H+ (R06180, EC 1.1.1.93). Catalysed by tartrate dehydrogenase/decarboxylase / D-malate dehydrogenase: BMF35_a0335.
4-Fluoromuconolactone <=> 2-Maleylacetate. 4-Fluoromuconolactone + H2O <=> 2-Maleylacetate + Hydrofluoric acid (R08121, EC 3.1.1.45). Catalysed by carboxymethylenebutenolidase: BMF35_a0689.
Linamarin <=> Acetone cyanohydrin. Linamarin + H2O <=> Acetone cyanohydrin + beta-D-Glucose (R10040, EC 3.2.1.21). Catalysed by beta-glucosidase: BMF35_a1038.
(S)-2-Aminobutanoate <=> 2-Oxobutanoate. (S)-2-Aminobutanoate + 2-Oxoglutarate <=> 2-Oxobutanoate + L-Glutamate (R10991, EC 2.6.1.42). Catalysed by branched-chain amino acid aminotransferase: BMF35_a1456.
(S)-2-Aminobutanoate <=> gamma-L-Glutamyl-L-2-aminobutyrate. ATP + L-Glutamate + (S)-2-Aminobutanoate <=> ADP + Orthophosphate + gamma-L-Glutamyl-L-2-aminobutyrate (R10993, EC 6.3.2.2). Catalysed by glutamate---cysteine ligase: BMF35_a1405.
gamma-L-Glutamyl-L-2-aminobutyrate <=> Ophthalmate. ATP + gamma-L-Glutamyl-L-2-aminobutyrate + Glycine <=> ADP + Orthophosphate + Ophthalmate (R10994, EC 6.3.2.3). Catalysed by glutathione synthase: BMF35_a1912.
Acyl-[acyl-carrier protein] <=> Acyl phosphate. Acyl-[acyl-carrier protein] + Orthophosphate <=> Acyl phosphate + Acyl-carrier protein (R12240, EC 2.3.1.274). Catalysed by phosphate acyltransferase: BMF35_a2279.
Daidzin <=> Daidzein. Daidzin + H2O <=> Daidzein + beta-D-Glucose (R13051, EC 3.2.1.21). Catalysed by beta-glucosidase: BMF35_a1038.
Acyl-[acyl-carrier protein] + Malonyl-[acyl-carrier protein] <=> 3-Oxoacyl-[acyl-carrier protein] + CO2 + Acyl-carrier protein (R02768, EC 2.3.1.179). Catalysed by 3-oxoacyl-[acyl-carrier-protein] synthase II: BMF35_a2146.
1,3,4,6-Tetrachloro-1,4-cyclohexadiene + H2O <=> 2,4,5-Trichloro-2,5-cyclohexadiene-1-ol + Hydrochloric acid (R05369, EC 3.8.1.5). Catalysed by haloalkane dehalogenase: BMF35_a1551.
2,4,5-Trichloro-2,5-cyclohexadiene-1-ol + H2O <=> 2,5-Dichloro-2,5-cyclohexadiene-1,4-diol + Hydrochloric acid (R05370, EC 3.8.1.5). Catalysed by haloalkane dehalogenase: BMF35_a1551.

Other genes on the map:
BMF35_a0774: Ubiquinol-cytochrome C reductase iron-sulfur subunit [K00411; EC 7.1.1.8]
BMF35_a0775: Ubiquinol--cytochrome c reductase, cytochrome B subunit [K00412]
BMF35_a0776: ubiquinol cytochrome C oxidoreductase, cytochrome C1 subunit [K00413]
BMF35_a1630: ATP synthase F0 sector subunit a [K02108]
BMF35_a1632: ATP synthase F0 sector subunit b [K02109]
BMF35_a1633: ATP synthase F0 sector subunit b [K02109]
BMF35_a1631: ATP synthase F0 sector subunit c [K02110]
BMF35_a2307: ATP synthase alpha chain [K02111; EC 7.1.2.2, 7.2.2.1]
BMF35_a2309: ATP synthase beta chain [K02112; EC 7.1.2.2, 7.2.2.1]
BMF35_a2306: ATP synthase delta chain [K02113]
BMF35_a2310: ATP synthase epsilon chain [K02114]
BMF35_a2308: ATP synthase gamma chain [K02115]
BMF35_a1372: Cytochrome oxidase biogenesis protein Cox11-CtaG, copper delivery to Cox1 [K02258]
BMF35_a1369: Cytochrome c oxidase polypeptide I [K02274; EC 7.1.1.9]
BMF35_a1368: Cytochrome c oxidase polypeptide II [K02275; EC 7.1.1.9]
BMF35_a1373: Cytochrome c oxidase polypeptide III [K02276; EC 7.1.1.9]
BMF35_a0184: Cell division protein FtsI Peptidoglycan synthetase [K03587; EC 3.4.16.4]
BMF35_a0301: Monofunctional biosynthetic peptidoglycan transglycosylase [K03814; EC 2.4.99.28]
BMF35_a0965: Multimodular transpeptidase-transglycosylase [K05366; EC 2.4.99.28, 3.4.16.4]
BMF35_a2027: Multimodular transpeptidase-transglycosylase [K05366; EC 2.4.99.28, 3.4.16.4]
BMF35_a2385: Multimodular transpeptidase-transglycosylase [K05366; EC 2.4.99.28, 3.4.16.4]
BMF35_a1853: Penicillin-binding protein 2 (PBP-2) [K05515; EC 3.4.16.4]
BMF35_a1947: D-alanyl-D-alanine carboxypeptidase [K07258; EC 3.4.16.4]
BMF35_a0920: Cytochrome c2 [K08738]
BMF35_b0057: membrane c-type cytochrome cy [K08738]

Modules complete in this genome:
Valine/isoleucine biosynthesis, pyruvate => valine / 2-oxobutanoate => isoleucine (M00019)
Serine biosynthesis, glycerate-3P => serine (M00020)
Cysteine biosynthesis, serine => cysteine (M00021)
Shikimate pathway, phosphoenolpyruvate + erythrose-4P => chorismate (M00022)
Tryptophan biosynthesis, chorismate => tryptophan (M00023)
Phenylalanine biosynthesis, chorismate => phenylpyruvate => phenylalanine (M00024)
Histidine biosynthesis, PRPP => histidine (M00026)
Ornithine biosynthesis, glutamate => ornithine (M00028)
De novo purine biosynthesis, PRPP + glutamine => IMP (M00048)
Adenine ribonucleotide biosynthesis, IMP => ADP,ATP (M00049)
Guanine ribonucleotide biosynthesis, IMP => GDP,GTP (M00050)
Pyrimidine ribonucleotide biosynthesis, UMP => UDP/UTP,CDP/CTP (M00052)
Deoxyribonucleotide biosynthesis, ADP/GDP/CDP/UDP => dATP/dGTP/dCTP/dUTP (M00053)
Tyrosine biosynthesis, chorismate => arogenate => tyrosine (M00040)
beta-Oxidation, acyl-CoA synthesis (M00086)
Glucuronate degradation, glucuronate => pyruvate + glyceraldehyde-3P (M00061)
Tyrosine degradation, tyrosine => homogentisate (M00044)
NADH:quinone oxidoreductase, prokaryotes (M00144)
Succinate dehydrogenase, prokaryotes (M00149)
Citrate cycle, first carbon oxidation, oxaloacetate => 2-oxoglutarate (M00010)
Citrate cycle, second carbon oxidation, 2-oxoglutarate => oxaloacetate (M00011)
Glyoxylate cycle (M00012)
Glycolysis, core module involving three-carbon compounds (M00002)
Gluconeogenesis, oxaloacetate => fructose-6P (M00003)
PRPP biosynthesis, ribose-5P => PRPP (M00005)
NAD biosynthesis, aspartate => quinolinate => NAD (M00115)
Glutathione biosynthesis, glutamate => glutathione (M00118)
Pentose phosphate pathway, non-oxidative phase, fructose-6P => ribose-5P (M00007)
Entner-Doudoroff pathway, glucose-6P => glyceraldehyde-3P + pyruvate (M00008)
Citrate cycle (TCA cycle, Krebs cycle) (M00009)
Proline biosynthesis, glutamate => proline (M00015)
Lysine biosynthesis, succinyl-DAP pathway, aspartate => lysine (M00016)
Threonine biosynthesis, aspartate => homoserine => threonine (M00018)
Coenzyme A biosynthesis, pantothenate => CoA (M00120)
Biotin biosynthesis, pimeloyl-ACP/CoA => biotin (M00123)
Lycopene biosynthesis, geranylgeranyl-PP => lycopene (M00097)
Propanoyl-CoA metabolism, propanoyl-CoA => succinyl-CoA (M00741)
Cytochrome bc1 complex respiratory unit (M00151)
Cytochrome c oxidase, prokaryotes (M00155)
Glycine cleavage system (M00621)
Isoleucine biosynthesis, threonine => 2-oxobutanoate => isoleucine (M00570)
F-type ATPase, prokaryotes and chloroplasts (M00157)
Leucine biosynthesis, 2-oxoisovalerate => 2-oxoisocaproate (M00432)
Fatty acid biosynthesis, initiation (M00082)
Fatty acid biosynthesis, elongation (M00083)
CAM (Crassulacean acid metabolism), dark (M00168)
Pyruvate oxidation, pyruvate => acetyl-CoA (M00307)
Phosphatidylethanolamine (PE) biosynthesis, PA => PS => PE (M00093)
CAM (Crassulacean acid metabolism), light (M00169)
Arginine biosynthesis, ornithine => arginine (M00844)
dTDP-L-Rha biosynthesis, Glc-1P => dTDP-L-Rha (M00793)
Lipoic acid biosynthesis, plants and bacteria, octanoyl-ACP => dihydrolipoyl-E2/H (M00881)
Molybdenum cofactor biosynthesis, GTP => molybdenum cofactor (M00880)
Pyrimidine deoxyribonucleotide biosynthesis, UDP => dTTP (M00938)
Proline degradation, proline => glutamate (M00970)
UDP-GlcNAc biosynthesis, prokaryotes, Fru-6P => UDP-GlcNAc (M00909)
UDP-MurNAc biosynthesis, Fru-6P => UDP-MurNAc (M00995)
UDP-GalNAcA biosynthesis, UDP-GlcNAc => UDP-GalNAcA (M01036)
UDP-GlcA/GalA biosynthesis, UDP-Glc => UDP-GlcA => UDP-GalA (M00999)
UDP-ManNAcA biosynthesis, UDP-GlcNAc => UDP-ManNAcA (M01014)
Astaxanthin biosynthesis, beta-carotene => astaxanthin (M01044)
Zeaxanthin biosynthesis, lycopene => beta-carotene => zeaxanthin (M01045)
GDP-Man biosynthesis, Fru-6P => GDP-Man (M01000)

Related pathways:
Glycolysis / Gluconeogenesis; Citrate cycle (TCA cycle); Pentose phosphate pathway; Pentose and glucuronate interconversions; Fructose and mannose metabolism; Galactose metabolism; Ascorbate and aldarate metabolism; Fatty acid biosynthesis; Fatty acid degradation; Ubiquinone and other terpenoid-quinone biosynthesis; Oxidative phosphorylation; Arginine biosynthesis; Purine metabolism; Pyrimidine metabolism; Alanine, aspartate and glutamate metabolism; Glycine, serine and threonine metabolism; Monobactam biosynthesis; Cysteine and methionine metabolism; Valine, leucine and isoleucine degradation; Valine, leucine and isoleucine biosynthesis; Lysine biosynthesis; Lysine degradation; Arginine and proline metabolism; Carbapenem biosynthesis; Histidine metabolism; Tyrosine metabolism; Phenylalanine metabolism; Chlorocyclohexane and chlorobenzene degradation; Benzoate degradation; Fluorobenzoate degradation; Tryptophan metabolism; Phenylalanine, tyrosine and tryptophan biosynthesis; Novobiocin biosynthesis; beta-Alanine metabolism; Taurine and hypotaurine metabolism; Selenocompound metabolism; Cyanoamino acid metabolism; D-Amino acid metabolism; Glutathione metabolism; Starch and sucrose metabolism; Other types of O-glycan biosynthesis; Mannose type O-glycan biosynthesis; Amino sugar and nucleotide sugar metabolism; Streptomycin biosynthesis; Polyketide sugar unit biosynthesis; Acarbose and validamycin biosynthesis; Lipopolysaccharide biosynthesis; O-Antigen nucleotide sugar biosynthesis; Exopolysaccharide biosynthesis; Peptidoglycan biosynthesis; Teichoic acid biosynthesis; Glycerolipid metabolism; Inositol phosphate metabolism; Glycerophospholipid metabolism; alpha-Linolenic acid metabolism; Pyruvate metabolism; Toluene degradation; Chloroalkane and chloroalkene degradation; Naphthalene degradation; Aminobenzoate degradation; Glyoxylate and dicarboxylate metabolism; Nitrotoluene degradation; Propanoate metabolism; Styrene degradation; Butanoate metabolism; C5-Branched dibasic acid metabolism; One carbon pool by folate; Methane metabolism; Carbon fixation by Calvin cycle; Other carbon fixation pathways; Thiamine metabolism; Riboflavin metabolism; Vitamin B6 metabolism; Nicotinate and nicotinamide metabolism; Pantothenate and CoA biosynthesis; Biotin metabolism; Lipoic acid metabolism; Folate biosynthesis; Porphyrin metabolism; Terpenoid backbone biosynthesis; Carotenoid biosynthesis; Pinene, camphor and geraniol degradation; Nitrogen metabolism; Sulfur metabolism; Degradation of flavonoids; Biosynthesis of various plant secondary metabolites; Biosynthesis of unsaturated fatty acids
